8-amino-7-oxononanoate biosynthesis I in an organism or community that the file does not name
Subsystem of Faecimonas_intestinavium_corn_gapFilled_adapted (ParkinsonLab/Chicken_microbiome), a genome-scale metabolic model of an organism or community that the file does not name. It holds 26 reactions and 1 gene.

1. Butyryl-[acyl-carrier protein]:malonyl-CoA C-acyltransferase(decarboxylating, oxoacyl- and enoyl-reducing) (rxn05322_c0), EC 2.3.1.85, 2.3.1.86
   H+ + NADH + But-2-enoyl-[acyl-carrier protein] → NAD + Butyryl-ACP  (cytosol)
   Genes: k141_289_4450_6138

2. butyryl-[acyl-carrier protein]:malonyl-[acyl-carrier-protein] C-acyltransferase (decarboxylating) (rxn05346_c0), EC 2.3.1.85, 2.3.1.86
   H+ + Butyryl-ACP + Malonyl-acyl-carrierprotein- → CO2 + 3-Oxohexanoyl-[acp] + ACP  (cytosol)
   Genes: k141_289_4450_6138

3. (3R)-3-Hydroxyhexanoyl-[acyl-carrier-protein]:NADP+ oxidoreductase (rxn05337_c0), EC 2.3.1.85, 2.3.1.86
   NADP + D-3-Hydroxyhexanoyl-[acp] ⇌ H+ + NADPH + 3-Oxohexanoyl-[acp]  (cytosol)
   Genes: k141_289_4450_6138

4. Dodecanoyl-[acyl-carrier protein]:malonyl-CoA C-acyltransferase(decarboxylating, oxoacyl- and enoyl-reducing) (rxn05324_c0), EC 2.3.1.85, 2.3.1.86
   H+ + NADH + (2E)-Dodecenoyl-[acp] → NAD + Dodecanoyl-ACP  (cytosol)
   Genes: k141_289_4450_6138

5. dodecanoyl-[acyl-carrier-protein]:malonyl-[acyl-carrier-protein] C-acyltransferase (decarboxylating) (rxn05345_c0), EC 2.3.1.85, 2.3.1.86
   H+ + Dodecanoyl-ACP + Malonyl-acyl-carrierprotein- → CO2 + 3-oxotetradecanoyl-acp + ACP  (cytosol)
   Genes: k141_289_4450_6138

6. (3R)-3-Hydroxytetradecanoyl-[acyl-carrier-protein]:NADP+ oxidoreductase (rxn05342_c0), EC 2.3.1.85, 2.3.1.86
   NADP + HMA ⇌ H+ + NADPH + 3-oxotetradecanoyl-acp  (cytosol)
   Genes: k141_289_4450_6138

7. (3R)-3-Hydroxybutanoyl-[acyl-carrier-protein] hydro-lyase (rxn05330_c0), EC 2.3.1.85, 2.3.1.86
   D-3-Hydroxyhexanoyl-[acp] ⇌ H2O + (2E)-Hexenoyl-[acp]  (cytosol)
   Genes: k141_289_4450_6138

8. Hexanoyl-[acyl-carrier protein]:malonyl-CoA C-acyltransferase(decarboxylating, oxoacyl- and enoyl-reducing) (rxn05326_c0), EC 2.3.1.85, 2.3.1.86
   H+ + NADH + (2E)-Hexenoyl-[acp] → NAD + Hexanoyl-ACP  (cytosol)
   Genes: k141_289_4450_6138

9. hexanoyl-[acyl-carrier protein]:malonyl-[acyl-carrier-protein] C-acyltransferase (decarboxylating) (rxn05350_c0), EC 2.3.1.85, 2.3.1.86
   H+ + Hexanoyl-ACP + Malonyl-acyl-carrierprotein- → CO2 + 3-oxooctanoyl-acp + ACP  (cytosol)
   Genes: k141_289_4450_6138

10. (3R)-3-Hydroxyoctanoyl-[acyl-carrier-protein]:NADP+ oxidoreductase (rxn05341_c0), EC 2.3.1.85, 2.3.1.86
   NADP + (R)-3-Hydroxyoctanoyl-[acyl-carrier protein] ⇌ H+ + NADPH + 3-oxooctanoyl-acp  (cytosol)
   Genes: k141_289_4450_6138

11. (3R)-3-Hydroxypalmitoyl-[acyl-carrier-protein] hydro-lyase (rxn05332_c0), EC 2.3.1.85, 2.3.1.86
   R-3-hydroxypalmitoyl-acyl-carrierprotein- ⇌ H2O + (2E)-Hexadecenoyl-[acp]  (cytosol)
   Genes: k141_289_4450_6138

12. Hexadecanoyl-[acyl-carrier protein]:malonyl-CoA C-acyltransferase(decarboxylating, oxoacyl- and enoyl-reducing) (rxn05328_c0), EC 2.3.1.85, 2.3.1.86
   H+ + NADH + (2E)-Hexadecenoyl-[acp] → NAD + hexadecanoyl-acp  (cytosol)
   Genes: k141_289_4450_6138

13. (3R)-3-Hydroxybutanoyl-[acyl-carrier-protein] hydro-lyase (rxn05334_c0), EC 2.3.1.85, 2.3.1.86
   (R)-3-Hydroxyoctanoyl-[acyl-carrier protein] → H2O + (2E)-Octenoyl-[acp]  (cytosol)
   Genes: k141_289_4450_6138

14. Octanoyl-[acyl-carrier protein]:malonyl-CoA C-acyltransferase(decarboxylating, oxoacyl- and enoyl-reducing) (rxn05325_c0), EC 2.3.1.85, 2.3.1.86
   H+ + NADH + (2E)-Octenoyl-[acp] → NAD + Octanoyl-ACP  (cytosol)
   Genes: k141_289_4450_6138

15. Octanoyl-[acyl-carrier protein]:malonyl-[acyl-carrier-protein] C-acyltransferase (decarboxylating) (rxn05343_c0), EC 2.3.1.85, 2.3.1.86
   H+ + Octanoyl-ACP + Malonyl-acyl-carrierprotein- → CO2 + 3-oxodecanoyl-acp + ACP  (cytosol)
   Genes: k141_289_4450_6138

16. (3R)-3-Hydroxydecanoyl-[acyl-carrier-protein]:NADP+ oxidoreductase (rxn05338_c0), EC 2.3.1.85, 2.3.1.86
   H+ + NADPH + 3-oxodecanoyl-acp → NADP + (R)-3-Hydroxydecanoyl-[acyl-carrier protein]  (cytosol)
   Genes: k141_289_4450_6138

17. (3R)-3-Hydroxybutanoyl-[acyl-carrier-protein] hydro-lyase (rxn05333_c0), EC 2.3.1.85, 2.3.1.86
   (R)-3-Hydroxydecanoyl-[acyl-carrier protein] ⇌ H2O + (2E)-Decenoyl-[acp]  (cytosol)
   Genes: k141_289_4450_6138

18. Decanoyl-[acyl-carrier protein]:malonyl-CoA C-acyltransferase(decarboxylating, oxoacyl- and enoyl-reducing) (rxn05327_c0), EC 2.3.1.85, 2.3.1.86
   H+ + NADH + (2E)-Decenoyl-[acp] → NAD + Decanoyl-ACP  (cytosol)
   Genes: k141_289_4450_6138

19. Decanoyl-[acyl-carrier protein]:malonyl-[acyl-carrier-protein] C-acyltransferase (decarboxylating) (rxn05348_c0), EC 2.3.1.85, 2.3.1.86
   H+ + Decanoyl-ACP + Malonyl-acyl-carrierprotein- → CO2 + 3-oxododecanoyl-acp + ACP  (cytosol)
   Genes: k141_289_4450_6138

20. (3R)-3-Hydroxydodecanoyl-[acyl-carrier-protein]:NADP+ oxidoreductase (rxn05340_c0), EC 2.3.1.85, 2.3.1.86
   NADP + D-3-Hydroxydodecanoyl-[acp] ⇌ H+ + NADPH + 3-oxododecanoyl-acp  (cytosol)
   Genes: k141_289_4450_6138

21. (3R)-3-Hydroxypalmitoyl-[acyl-carrier-protein] hydro-lyase (rxn05335_c0), EC 2.3.1.85, 2.3.1.86
   HMA ⇌ H2O + (2E)-Tetradecenoyl-[acp]  (cytosol)
   Genes: k141_289_4450_6138

22. Tetradecanoyl-[acyl-carrier protein]:malonyl-CoA C-acyltransferase(decarboxylating, oxoacyl- and enoyl-reducing) (rxn05323_c0), EC 2.3.1.85, 2.3.1.86
   H+ + NADH + (2E)-Tetradecenoyl-[acp] → NAD + Myristoyl-ACP  (cytosol)
   Genes: k141_289_4450_6138

23. Tetradecanoyl-[acyl-carrier protein]:malonyl-[acyl-carrier-protein] C-acyltransferase (decarboxylating) (rxn05344_c0), EC 2.3.1.85, 2.3.1.86
   H+ + Myristoyl-ACP + Malonyl-acyl-carrierprotein- → CO2 + 3-oxohexadecanoyl-acp + ACP  (cytosol)
   Genes: k141_289_4450_6138

24. (3R)-3-Hydroxypalmitoyl-[acyl-carrier-protein]:NADP+ oxidoreductase (rxn05336_c0), EC 2.3.1.85, 2.3.1.86
   NADP + R-3-hydroxypalmitoyl-acyl-carrierprotein- ⇌ H+ + NADPH + 3-oxohexadecanoyl-acp  (cytosol)
   Genes: k141_289_4450_6138

25. (3R)-3-Hydroxybutanoyl-[acyl-carrier protein]:NADP+ oxidoreductase (rxn05339_c0), EC 2.3.1.85, 2.3.1.86
   NADP + (R)-3-Hydroxybutanoyl-[acyl-carrier protein] ⇌ H+ + NADPH + Acetoacetyl-ACP  (cytosol)
   Genes: k141_289_4450_6138

26. Acyl-[acyl-carrier-protein]:malonyl-[acyl-carrier-protein] C-acyltransferase (decarboxylating) (rxn05347_c0), EC 2.3.1.85, 2.3.1.86
   H+ + Malonyl-acyl-carrierprotein- + Acetyl-ACP → CO2 + Acetoacetyl-ACP + ACP  (cytosol)
   Genes: k141_289_4450_6138